Folate biosynthesis in an organism or community that the file does not name
Subsystem of SRR9222246.asm1 (Gibbons-Lab/2021_microbiome_course_data), a genome-scale metabolic model of an organism or community that the file does not name. It holds 6 reactions and 5 genes.
The model file names no subsystems; reactions are grouped by the subsystem or pathway that their identifiers have in BiGG, VMH, KEGG or MetaCyc, so a group may be only a fragment of its pathway.

1. Dihydrofolate:NAD+ oxidoreductase (DHFOR), EC 1.5.1.3
   Folate + H+ + NADH -> 7,8-Dihydrofolate + NAD+  (cytosol)
   Genes: k141_45_23
   KEGG R02235; MetaNetX MNXR97399

2. Dihydroneopterin aldolase (DHNPA_1)
   Dihydroneopterin -> 2 Amino 4 hydroxy 6 hydroxymethyl 7 8 dihydropteridine + Glycolaldehyde  (cytosol)
   Genes: k141_46_25 or k141_46_26
   MetaNetX MNXR138235

3. Dihydropteroate synthase (DHPS)
   2 Amino 4 hydroxy 6 hydroxymethyl 7 8 dihydropteridine + 4-Aminobenzoate -> Dihydropteroate + H2O  (cytosol)
   Genes: k141_46_28
   MetaNetX MNXR142732

4. PABB, EC 2.6.1.85
   Chorismate + Ammonium -> 4-amino-4-deoxychorismate + H2O  (cytosol)
   Genes: k141_18_33
   KEGG R05552; MetaNetX MNXR102311

5. 5,6,7,8-Tetrahydrofolate:NAD+ oxidoreductase (THFOR1), EC 1.5.1.3
   Folate + 2 H+ + 2 NADH -> 2 NAD+ + 5,6,7,8-Tetrahydrofolate  (cytosol)
   Genes: k141_45_23
   KEGG R00937; MetaNetX MNXR104809

6. 5,6,7,8-Tetrahydrofolate:NADP+ oxidoreductase (THFOR2), EC 1.5.1.3
   Folate + 2 H+ + 2 NADPH -> 2 NADP+ + 5,6,7,8-Tetrahydrofolate  (cytosol)
   Genes: k141_45_23
   KEGG R00940; MetaNetX MNXR104810